Arnold2014_WT_cold_Loopless_tpt2 (HAHerrmann/FluxSamplingCol0Fum2), a genome-scale metabolic model of Arabidopsis thaliana: subsystems with one or two reactions

starch degradation, sucrose degradation
1. Hexokinase (HEXK_c), EC 2.7.1.1
   ATP + Glucose -> Glucose 6-phosphate + H+, proton + ADP  (cytosol)
   Genes: HXK2 Closed in the default model.

sucrose synthesis, sucrose degradation, gluconeogenesis
1. G6P isomerase (PGI_c), EC 5.3.1.9
   Fructose 6-phosphate <-> Glucose 6-phosphate  (cytosol)
   Genes: 2*(PGI1 or AT5G42740)

sucrose synthesis, sucrose degradation
1. Phosphoglucomutase (PGM_c), EC 5.4.2.2
   Glucose 6-phosphate -> Glucose 1-phosphate  (cytosol)
   Genes: PGM3 or PGM2 or PGM Closed in the default model.

sucrose synthesis, sucrose degradation, pyrophosphate recycling
1. UDPG pyrophosphorylase (UGPase_c), EC 2.7.7.9
   Glucose 1-phosphate + H+, proton + Uridine triphosphate -> Diphosphate, Pyrophosphate + UDP-Glucose  (cytosol)
   Genes: UGP2 or UGP1 Closed in the default model.

trehalose synthesis
1. UDPG:G6P glucosyltransferase (TPS_c), EC 2.4.1.15
   Glucose 6-phosphate + UDP-Glucose -> Uridine diphosphate + Trehalose 6-phosphate  (cytosol)
   Genes: TPS10 or TPS11 or TPS1 or TPS2 or TPS3 or TPS7 Closed in the default model.
2. Tre phosphatase (TPP_c), EC 3.1.3.12
   H2O, water + Trehalose 6-phosphate -> Orthophosphate + Trehalose  (cytosol)
   Genes: TPPC or TPPD or TPPE or TPPF or TPPG or TPPH or TPPJ Closed in the default model.

pyruvate decarboxylation, tricarboxylic acid cycle
1. DHL dehydrogenase (DHLDH2_m), EC 1.8.1.4
   NAD+ + Dihydrolipoamide -> H+, proton + NADH + Lipoamide  (mitochondrion)
   Genes: 2*(mtLPD1 or mtLPD2) Closed in the default model.

tricarboxylic acid cycle, oxidative phosphorylation
1. SCA dehydrogenase (Q) (cplx2_m), EC 1.3.5.1
   Ubiquinone + Succinate -> Ubiquinol + Fumarate  (mitochondrion)
   Genes: (SDH1-1 or SDH1-2) and (SDH2-1 or SDH2-2 or SDH2-3) and (SDH3-1 or SDH3-2) and SDH4 and SDH5 and SDH6 and (SDH7 or SDH7) and SDH8 Closed in the default model.

photorespiration, glycine synthesis
1. Glu:GLX aminotransferase (GGAT_p), EC 2.6.1.4
   Glutamate + Glyoxylate -> Glycine + alpha-Ketoglutarate, 2-Oxoglutarate  (peroxisome)
   Genes: GGT1 or AOAT2 Closed in the default model.
2. Ser:GLX aminotransferase (SGAT_p), EC 2.6.1.45
   Serine + Glyoxylate -> Glycine + Hydroxypyruvate  (peroxisome)
   Genes: 2*(AGT) Closed in the default model.

PRPP synthesis
1. R5P diphosphokinase (R5PDPK_h), EC 2.7.6.1
   ATP + Ribose 5-phosphate -> H+, proton + 5-Phosphoribosyl 1-pyrophosphate + Adenosine 5-phosphate  (chloroplast)
   Genes: AT2G35390 or PRS2 or PRS3 or AT2G44530

actyl-coenzyme A synthesis
1. ATP-Cit lyase (ATPCitL_c), EC 2.3.3.8
   CoA + ATP + Citrate -> Acetyl-Coenzyme A + Oxaloacetate + ADP + Orthophosphate  (cytosol)
   Genes: 4*(ACLA-1 or ACLA-2 or ACLA-3) and 4*(ACLB-1 orAT5G49460) Closed in the default model.
2. A-CoA synthetase (ACoAS_h), EC 6.2.1.1
   CoA + ATP + Acetate -> Adenosine 5-phosphate + Acetyl-Coenzyme A + H+, proton + Diphosphate, Pyrophosphate  (chloroplast)
   Genes: ACS Closed in the default model.

fatty acid synthesis
1. A-CoA carboxylase (ACoAC_h), EC 6.4.1.2
   Acetyl-Coenzyme A + ATP + Bicarbonate -> Orthophosphate + Malonyl-Coenzyme A + H+, proton + ADP  (chloroplast)
   Genes: (CAC1 or BCCP2) and CAC2 and 2*(CAC3) and 2*(accD) Closed in the default model.
2. M-CoA:ACP malonyltransferase (ACPM_h), EC 2.3.1.39
   Malonyl-Coenzyme A + Acyl-carrier protein -> CoA + Malonyl-acyl-carrier-protein  (chloroplast)
   Genes: EMB3147 Closed in the default model.

TRX recycling
1. Thioredoxin reductase (TRXR_c), EC 1.8.1.9
   NADPH + Oxidized thioredoxin -> NADP+ + Reduced thioredoxin  (cytosol)
   Genes: 2*(NTRB or NTRA or NTRC)

carbon fixation
1. HCO3 dehydratase (HCO3DHA_c), EC 4.2.1.1
   H2O, water + CO2, carbon dioxide -> Bicarbonate + H+, proton  (cytosol)
   Genes: (ACA5 or ACA3 or ACA4 or ACA6 or ACA2 or ACA1) or 8*(BCA3 or CA2)
2. HCO3 dehydratase (HCO3DHA_h), EC 4.2.1.1
   H2O, water + CO2, carbon dioxide -> H+, proton + Bicarbonate  (chloroplast)
   Genes: (ACA4 or ACA7 or ACA1) or 8*(BCA3 or BCA4 or BCA6 or CA1 or CA2 or BCA5) Closed in the default model.

arginine synthesis, UMP synthesis
1. CBP synthase (CBPS_h), EC 6.3.5.5
   H2O, water + Glutamine + 2 ATP + Bicarbonate -> Orthophosphate + 3 H+, proton + Glutamate + 2 ADP + Carbamoyl phosphate  (chloroplast)
   Genes: CARA and CARB Closed in the default model.

arginine synthesis, IMP synthesis, AMP synthesis
1. Fum hydratase (FumHA_c), EC 4.2.1.2
   Malate -> H2O, water + Fumarate  (cytosol)
   Genes: FUM2

asparagine synthesis, lysine synthesis, methionine synthesis
1. Asn synthase (AsnS_c), EC 6.3.5.4
   ATP + Aspartate + Glutamine + H2O, water -> Glutamate + Asparagine + H+, proton + Diphosphate, Pyrophosphate + Adenosine 5-phosphate  (cytosol)
   Genes: ASN2 or ASN3 or ASN1 Closed in the default model.

isoleucine synthesis, leucine synthesis, valine synthesis
1. AL synthase (ALS1_h), EC 2.2.1.6, 1.2.4.1
   H+, proton + Pyruvate + ThPP, Thiamine pyrophosphate -> 2-(alpha-Hydroxyethyl)thiamine diphosphate + CO2, carbon dioxide  (chloroplast)
   Genes: 2*(CSR1) Closed in the default model.

lysine synthesis, methionine synthesis, threonine synthesis
1. Asp kinase (AspK_h), EC 2.7.2.4
   ATP + Aspartate -> Aspartyl-4-phosphate + ADP  (chloroplast)
   Genes: 4*(AK-HSDH II or AK-HSDH I or AK-LYS1 or AK3 or CARAB-AK-LYS) Closed in the default model.

methionine synthesis, THF recycling
1. 5M-THF oxidoreductase (5M-THFor_c), EC 1.5.1.20
   NADH + 5,10-Methylenetetrahydrofolate -> NAD+ + 5-Methyltetrahydrofolate  (cytosol)
   Genes: 2*(MTHFR2 or MTHFR1) Closed in the default model.
2. Gly hydroxymethyltransferase (GlyHMT_c), EC 2.1.2.1
   H2O, water + Glycine + 5,10-Methylenetetrahydrofolate -> 5,6,7,8-Tetrahydrofolate + Serine  (cytosol)
   Genes: 4*(SHM4 or EDA36 or SHM6 or SHM7 or SHM1 or SHM2) Closed in the default model.

phenylalanine synthesis, tyrosine synthesis
1. CHR mutase (CHRM_c), EC 5.4.99.5
   Chorismate -> Prephenate  (chloroplast)
   Genes: CM1 or CM2 or CM3 Closed in the default model.
2. Glu:PRE aminotransferase (GPAT_h), EC 2.6.1.79
   Glutamate + Prephenate -> Arogenate + alpha-Ketoglutarate, 2-Oxoglutarate  (chloroplast)
   Genes: AAT Closed in the default model.

phenylalanine synthesis
1. AGN dehydratase (AGNDA_h), EC 4.2.1.91
   Arogenate + H+, proton -> Phenylalanine + H2O, water + CO2, carbon dioxide  (chloroplast)
   Genes: ADT6 or ADT2 or ADT1 or PD1 or ADT4 or ADT5 Closed in the default model.

serine racemization
1. Ser racemase (SerRM_c), EC 4.3.1.18
   Serine -> Pyruvate + Ammonia  (cytosol)
   Genes: SR Closed in the default model.

threonine synthesis
1. Threonine synthase (ThrS_h), EC 4.2.3.1
   O-Phosphohomoserine + H2O, water -> Threonine + Orthophosphate  (chloroplast)
   Genes: 2*(MTO2 or AT1G72810) Closed in the default model.

tyrosine synthesis
1. AGN dehydrogenase (AGNDH_h), EC 1.3.1.78
   NADP+ + Arogenate -> NADPH + CO2, carbon dioxide + Tyrosine  (chloroplast)
   Genes: AT1G15710 Closed in the default model.

valine synthesis
1. B.-chain-aa transaminase (BAATA3_h), EC 2.6.1.42
   3-Methyl-2-oxobutanoate + Glutamate -> alpha-Ketoglutarate, 2-Oxoglutarate + Valine  (chloroplast)
   Genes: BCAT3 or BCAT-2 or ATBCAT-5 Closed in the default model.

AMP synthesis
1. Adenylo-SCA synthase (DCAMPS_h), EC 6.3.4.4
   Aspartate + Guanosine triphosphate + Inosine 5-phosphate -> Orthophosphate + Guanosine diphosphate + H+, proton + N6-(1,2-Dicarboxyethyl)-AMP  (chloroplast)
   Genes: 2*(ADSS)
2. Adenylo-SCA lyase (DCAMPL2_h), EC 4.3.2.2
   N6-(1,2-Dicarboxyethyl)-AMP -> Fumarate + Adenosine 5-phosphate  (chloroplast)
   Genes: AT4G18440 or AT1G36280

CTP synthesis
1. CTP synthase (CTPS_c), EC 6.3.4.2
   Glutamine + Uridine triphosphate + H2O, water + ATP -> ADP + Glutamate + Cytidine triphosphate + 2 H+, proton + Orthophosphate  (cytosol)
   Genes: emb2742 or AT4G02120 or AT4G20320 or AT2G34890 or AT1G30820